lb-wt_transition_phaseContext_Model (extrevaro/e-merlin): Alternate Carbon and Nitrogen source, Dipeptide Metabolism
Organism: Pseudomonas putida KT2440
18 reactions and 4 genes.
The model file names no subsystems; reactions are grouped by the subsystem or pathway that their identifiers have in BiGG, VMH, KEGG or MetaCyc, so a group may be only a fragment of its pathway.

1. Aminopeptidase  Ala His (AMPTASEAH)
   L alaninylhistidine + H2O -> L-Alanine + L-Histidine  (cytosol)
   Genes: PP_0980 or PP_2017

2. Aminopeptidase  Ala Leu (AMPTASEAL)
   L alaninylleucine + H2O -> L-Alanine + L-Leucine  (cytosol)
   Genes: PP_0980 or PP_2017

3. Aminopeptidase  Ala Thr (AMPTASEAT)
   L alaninylthreonine + H2O -> L-Alanine + L-Threonine  (cytosol)
   Genes: PP_0980 or PP_2017

4. Aminopeptidase  Ala Trp (AMPTASEATRP)
   L alaninyltryptophan + H2O -> L-Alanine + L-Tryptophan  (cytosol)
   Genes: PP_0980 or PP_2017

5. Hydrolysis of glycylycine for uptake (GLYGLYCNc)
   Glycylglycine C4H8N2O3 + H2O -> 2 Glycine  (cytosol)
   Genes: PP_0980 or PP_2017

6. Aminopeptidase  Gly Gln (AMPTASEGGLN)
   L glycinylglutamine + H2O -> L-Glutamine + Glycine  (cytosol)
   Genes: PP_0980 or PP_2017

7. Aminopeptidase  Gly Glu (AMPTASEGGLU)
   L glycinylglutamate + H2O -> L-Glutamate + Glycine  (cytosol)
   Genes: PP_0980 or PP_2017

8. Aminopeptidase  Gly Met (AMPTASEGM)
   L Glycinylmethionine + H2O -> Glycine + L-Methionine  (cytosol)
   Genes: PP_0980 or PP_2017

9. Hydrolysis of glycylphenylalanine (GLYPHEHYc), EC 3.4.11.2, 3.4.13
   Glycylphenylalanine + H2O -> Glycine + L-Phenylalanine  (cytosol)
   Genes: PP_0980 or PP_2017

10. Aminopeptidase  Gly Ser (AMPTASEGS)
   L glycinylserine + H2O -> Glycine + L-Serine  (cytosol)
   Genes: PP_0980 or PP_2017

11. Aminopeptidase  His Gly (AMPTASEHG)
   H2O + L histidinylglycine -> Glycine + L-Histidine  (cytosol)
   Genes: PP_0980 or PP_2017

12. Aminopeptidase  His His (AMPTASEHH)
   H2O + L histidinylhistidine -> 2 L-Histidine  (cytosol)
   Genes: PP_0980 or PP_2017

13. Hydrolysis of Leucylleucine in the small intestine for cellular uptake (LEULEULAPc), EC 3.4.13
   Leucylleucine + H2O -> 2 L-Leucine  (cytosol)
   Genes: PP_0980 or PP_2017

14. Beta Alaninamide amidohydrolase (BALAMDAH)
   Beta Alaninamide + H2O -> Beta-Alanine + Ammonium  (cytosol)
   Genes: PP_3844 or PP_3846

15. Beta alanine L alanine dipeptidase (DALAALAD)
   Beta alanylL alanine + H2O -> D-Alanine + L-Alanine  (cytosol)
   Genes: PP_3844

16. Beta alanine beta alanine dipeptidase (DALADALAD)
   Beta alanyl beta alanine + H2O -> 2 D-Alanine  (cytosol)
   Genes: PP_3844

17. Beta alanine L glycine dipeptidase (DALAGLYD)
   Beta alanylL glycine + H2O -> D-Alanine + Glycine  (cytosol)
   Genes: PP_3844

18. Beta alanine L leucine dipeptidase (DALALEUD)
   Beta alanylL leucine + H2O -> D-Alanine + L-Leucine  (cytosol)
   Genes: PP_3844

Genes: PP_0980, PP_2017, PP_3844, PP_3846